One subsystem of AGORA 1.03 Clostridium hathewayi 12489931, a genome-scale metabolic model of Clostridium hathewayi 12489931: 145 reactions and 33 genes.

- 14-methyl-hexa-decanoyl-ACP + CoA <-> acyl carrier protein + fa12coa,Anteiso-C17:0 CoA Anteisoheptadecanoyl-CoA in the cytosol. 14-methyl-hexa-decanoyl-ACP[acyl-carrier-protein] transferase, encoded by g.32467.CDS.5668.
- 2-methylbutanoyl-CoA(4-) + acyl carrier protein <-> 2-methylbutanoyl-ACP,2-methylbutyryl-ACP + CoA in the cytosol. 2-methylbutanoyl-CoA[acyl-carrier-protein] transferase, encoded by g.32467.CDS.5668.
- 12-methyl-tetra-decanoyl-ACP + CoA <-> acyl carrier protein + fa4coa,Anteiso-C15:0 CoA Anteisopentadecanoyl-CoA in the cytosol. 12-methyl-tetra-decanoyl-ACP[acyl-carrier-protein] transferase, encoded by g.32467.CDS.5668.
- acyl carrier protein + isobutyryl-CoA(4-) <-> 2-methylpropionyl-ACP,isobutyryl-ACP + CoA in the cytosol. 2-methylpropionyl-CoA[acyl-carrier-protein] transferase, encoded by g.32467.CDS.5668.
- 14-methyl-pentadecanoyl-ACP + CoA <-> acyl carrier protein + fa6coa,Iso-C16:0 CoA Isohexadecanoyl-CoA in the cytosol. 14-methyl-pentadecanoyl-ACP[acyl-carrier-protein] transferase, encoded by g.32467.CDS.5668.
- 15-methyl-hexa-decanoyl-ACP + CoA <-> acyl carrier protein + fa11coa, Iso-C17:0 CoA Isoheptadecanoyl-CoA in the cytosol. 15-methyl-hexa-decanoyl-ACP[acyl-carrier-protein] transferase, encoded by g.32467.CDS.5668.
- 13-methyl-tetra-decanoyl-ACP + CoA <-> acyl carrier protein + fa3coa,Iso-C15:0 CoA Isopentadecanoyl-CoA in the cytosol. 13-methyl-tetra-decanoyl-ACP[acyl-carrier-protein] transferase, encoded by g.32467.CDS.5668.
- 12-methyl-tridecanoyl-ACP + CoA <-> acyl carrier protein + fa1coa,Iso-C14:0 CoA Isotetradecanoyl-CoA in the cytosol. 12-methyl-tridecanoyl-ACP[acyl-carrier-protein] transferase, encoded by g.32467.CDS.5668.
- acyl carrier protein + Isovaleryl-CoA <-> 3-methylbutanoyl-ACP,isovaleryl-ACP + CoA in the cytosol. 3-methylbutanoyl-CoA[acyl-carrier-protein] transferase, encoded by g.32467.CDS.5668.
- CoA + Palmitoyl-ACP (n-C16:0ACP) <-> acyl carrier protein + Palmitoyl-CoA (n-C16:0CoA) in the cytosol. hexadecanoyl-ACP[acyl-carrier-protein] transferase, encoded by g.32467.CDS.5668.
- CoA + Octadecanoyl-ACP (n-C18:0ACP) <-> acyl carrier protein + Stearoyl-CoA (n-C18:0CoA) in the cytosol. stearyl-ACP[acyl-carrier-protein] transferase, encoded by g.32467.CDS.5668.
- CoA + Myristoyl-ACP (n-C14:0ACP) <-> acyl carrier protein + Tetradecanoyl-CoA (n-C14:0CoA) in the cytosol. tetradecanoyl-ACP[acyl-carrier-protein] transferase, encoded by g.32467.CDS.5668.
- 1-tetradecanoyl-sn-glycerol 3-phosphate + Tetradecanoyl-CoA (n-C14:0CoA) -> CoA + 1,2-ditetradecanoyl-sn-glycerol 3-phosphate in the cytosol. myristoyl-1-acylglycerol-3-phosphate O-acyltransferase, encoded by g.32467.CDS.5077 or g.32467.CDS.1649.
- CTP + H+ + 1,2-ditetradecanoyl-sn-glycerol 3-phosphate -> CDP-1,2-ditetradecanoylglycerol + Diphosphate in the cytosol. CDP-diacylglycerol synthetase (n-C14:0) (EC 2.7.7.41), encoded by g.32467.CDS.4111.
- CDP-1,2-ditetradecanoylglycerol + Glycerol 3-phosphate -> CMP + H+ + Phosphatidylglycerophosphate (ditetradecanoyl, n-C14:0) in the cytosol. Phosphatidylglycerol synthase (n-C14:0), encoded by g.32467.CDS.4662 or g.32467.CDS.847.
- 1-octadecanoyl-sn-glycerol 3-phosphate + Stearoyl-CoA (n-C18:0CoA) -> CoA + 1,2-dioctadecanoyl-sn-glycerol 3-phosphate in the cytosol. stearoyl-1-acylglycerol-3-phosphate O-acyltransferase, encoded by g.32467.CDS.5077 or g.32467.CDS.1649.
- CTP + H+ + 1,2-dioctadecanoyl-sn-glycerol 3-phosphate -> CDP-1,2-dioctadecanoylglycerol + Diphosphate in the cytosol. CDP-diacylglycerol synthetase (n-C18:0) (EC 2.7.7.41), encoded by g.32467.CDS.4111.
- CDP-1,2-dioctadecanoylglycerol + Glycerol 3-phosphate -> CMP + H+ + Phosphatidylglycerophosphate (dioctadecanoyl, n-C18:0) in the cytosol. Phosphatidylglycerol synthase (n-C18:0) (EC 2.7.8.5), encoded by g.32467.CDS.847 or g.32467.CDS.4662.
- H2O + Phosphatidylglycerophosphate (dioctadecanoyl, n-C18:0) -> Phosphatidylglycerol (dioctadecanoyl, n-C18:0) + phosphate in the cytosol. phosphatidylglycerol phosphate phosphatase (n-C18:0) (EC 3.1.3.27), encoded by unknown gene.
- 2 Phosphatidylglycerol (dioctadecanoyl, n-C18:0) <-> cardiolipin (tetraoctadecanoyl, n-C18:0) + Glycerol in the cytosol. stearoyl-cardiolipin synthase, encoded by g.32467.CDS.765 or g.32467.CDS.1144.
- 2 Phosphatidylglycerol (ditetradecanoyl, n-C14:0) <-> cardiolipin (tetratetradecanoyl, n-C14:0) + Glycerol in the cytosol. myristoyl-cardiolipin synthase, encoded by g.32467.CDS.1144 or g.32467.CDS.765.
- 2 Phosphatidylglycerol (dihexadecanoyl, n-C16:0) <-> cardiolipin (tetrahexadecanoyl, n-C16:0) + Glycerol in the cytosol. palmitoyl-cardiolipin synthase, encoded by g.32467.CDS.1144 or g.32467.CDS.765.
- 2 Phosphatidylglycerol (12-methyl-tetradecanoyl, anteiso-C15) <-> cardiolipin (12-methyl-tetradecanoyl, anteiso-C15) + Glycerol in the cytosol. anteisopentadecanoyl-cardiolipin synthase, encoded by g.32467.CDS.1144 or g.32467.CDS.765.
- 2 Phosphatidylglycerol (14-methyl-hexadecanoyl, anteiso-C17) <-> cardiolipin (14-methyl-hexadecanoyl, anteiso-C17) + Glycerol in the cytosol. anteisoheptadecanoyl-cardiolipin synthase, encoded by g.32467.CDS.765 or g.32467.CDS.1144.
- 2 Phosphatidylglycerol (12-methyltridecanoyl, iso-C14) <-> cardiolipin (12-methyl-tridecanoyl, iso-C14) + Glycerol in the cytosol. isotetradecanoyl-cardiolipin synthase, encoded by g.32467.CDS.765 or g.32467.CDS.1144.
- 2 Phosphatidylglycerol (13-methyltetradecanoyl, iso-C15) <-> cardiolipin (13-methyl-tetradecanoyl, iso-C15) + Glycerol in the cytosol. isopentadecanoyl-cardiolipin synthase, encoded by g.32467.CDS.765 or g.32467.CDS.1144.
- 2 Phosphatidylglycerol (14-methylpentadecanoyl, iso-C16) <-> cardiolipin (14-methyl-pentadecanoyl, iso-C16) + Glycerol in the cytosol. isohexadecanoyl-cardiolipin synthase, encoded by g.32467.CDS.1144 or g.32467.CDS.765.
- 2 Phosphatidylglycerol (15-methyl-hexadecanoyl, iso-C17) <-> cardiolipin (15-methyl-hexadecanoyl, iso-C17) + Glycerol in the cytosol. isoheptadecanoyl-cardiolipin synthase, encoded by g.32467.CDS.1144 or g.32467.CDS.765.
- Glycerol + NAD+ -> glycerone + H+ + NADH in the cytosol. Glycerol dehydrogenase (EC 1.1.1.6), encoded by ((g.32467.CDS.5899)) or ((g.32467.CDS.5899)).
- ATP + glycerone -> ADP + Dihydroxyacetone phosphate + H+ in the cytosol. dihydroxyacetone kinase (EC 2.7.1.29), encoded by ((g.32467.CDS.1900)) or ((g.32467.CDS.1994 or g.32467.CDS.4069)) or ((g.32467.CDS.1290)).
- Dihydroxyacetone phosphate + H2O -> glycerone + phosphate in the cytosol. Alkaline Phosphatase (EC 3.1.3, 3.1.3.1, 3.1.3.2), encoded by g.32467.CDS.3798.
- Glycerol 3-phosphate + NAD+ <-> Dihydroxyacetone phosphate + H+ + NADH in the cytosol. Glycerol-3-Phosphate Dehydrogenase (NAD) (EC 1.1.1.8, 1.1.1.94), encoded by ((g.32467.CDS.4347)) or ((g.32467.CDS.4347)).
- Glycerol 3-phosphate + NADP+ <-> Dihydroxyacetone phosphate + H+ + NADPH in the cytosol. glycerol-3-phosphate dehydrogenase (NADP) (EC 1.1.1.94), encoded by ((g.32467.CDS.4347)) or ((g.32467.CDS.4347)).
- ATP + Glycerol -> ADP + Glycerol 3-phosphate + H+ in the cytosol. Glycerol Kinase (EC 2.7.1.30), encoded by g.32467.CDS.1752 or g.32467.CDS.1109 or g.32467.CDS.5574.
- Dodecanoyl-ACP (n-C12:0ACP) + Glycerol 3-phosphate -> 1-acyl-sn-glycerol 3-phosphate(2-) + acyl carrier protein in the cytosol. glycerol-3-phosphate acyltransferase (C12:0) (EC 2.3.1.15), encoded by (g.32467.CDS.4556) and (g.32467.CDS.4781).
- 1-acyl-sn-glycerol 3-phosphate(2-) + Dodecanoyl-ACP (n-C12:0ACP) -> acyl carrier protein + 1,2-didodecanoyl-sn-glycerol 3-phosphate in the cytosol. 1-tetradecanoyl-sn-glycerol 3-phosphate O-acyltransferase (n-C12:0) (EC 2.3.1.51), encoded by g.32467.CDS.5077 or g.32467.CDS.1649.
- CTP + H+ + 1,2-didodecanoyl-sn-glycerol 3-phosphate -> CDP-1,2-didodecanoylglycerol + Diphosphate in the cytosol. CDP-diacylglycerol synthetase (n-C12:0) (EC 2.7.7.41), encoded by g.32467.CDS.4111.
- CDP-1,2-didodecanoylglycerol + Glycerol 3-phosphate -> CMP + H+ + Phosphatidylglycerophosphate (didodecanoyl, n-C12:0) in the cytosol. Phosphatidylglycerol synthase (n-C12:0) (EC 2.7.8.5), encoded by g.32467.CDS.4662 or g.32467.CDS.847.
- 1-acyl-sn-glycerol 3-phosphate(2-) + H2O -> laurate + Glycerol 3-phosphate + H+ in the cytosol. Lysophospholipase L1 (2-acylglycerophosphotidate, n-C12:0), encoded by g.32467.CDS.5855 or g.32467.CDS.4161 or g.32467.CDS.4202.
- Glycerol 3-phosphate + Myristoyl-ACP (n-C14:0ACP) -> 1-tetradecanoyl-sn-glycerol 3-phosphate + acyl carrier protein in the cytosol. glycerol-3-phosphate acyltransferase (C14:0) (EC 2.3.1.15), encoded by (g.32467.CDS.4781) and (g.32467.CDS.4556).
- 1-tetradecanoyl-sn-glycerol 3-phosphate + Myristoyl-ACP (n-C14:0ACP) -> acyl carrier protein + 1,2-ditetradecanoyl-sn-glycerol 3-phosphate in the cytosol. 1-tetradecanoyl-sn-glycerol 3-phosphate O-acyltransferase (n-C14:0) (EC 2.3.1.51), encoded by g.32467.CDS.1649 or g.32467.CDS.5077.
- 1-tetradecanoyl-sn-glycerol 3-phosphate + H2O -> Glycerol 3-phosphate + H+ + tetradecanoate (n-C14:0) in the cytosol. Lysophospholipase L1 (2-acylglycerophosphotidate, n-C14:0), encoded by g.32467.CDS.4202 or g.32467.CDS.4161 or g.32467.CDS.5855.
- Glycerol 3-phosphate + cis-tetradec-7-enoyl-[acyl-carrier protein] (n-C14:1) -> 1-tetradec-7-enoyl-sn-glycerol 3-phosphate + acyl carrier protein in the cytosol. glycerol-3-phosphate acyltransferase (C14:1) (EC 2.3.1.15), encoded by (g.32467.CDS.4556) and (g.32467.CDS.4781).
- 1-tetradec-7-enoyl-sn-glycerol 3-phosphate + cis-tetradec-7-enoyl-[acyl-carrier protein] (n-C14:1) -> acyl carrier protein + 1,2-ditetradec-7-enoyl-sn-glycerol 3-phosphate in the cytosol. 1-tetradec-7-enoyl-sn-glycerol 3-phosphate O-acyltransferase (n-C14:1) (EC 2.3.1.51), encoded by g.32467.CDS.1649 or g.32467.CDS.5077.
- CTP + H+ + 1,2-ditetradec-7-enoyl-sn-glycerol 3-phosphate -> CDP-1,2-ditetradec-7-enoylglycerol + Diphosphate in the cytosol. CDP-diacylglycerol synthetase (n-C14:1) (EC 2.7.7.41), encoded by g.32467.CDS.4111.
- CDP-1,2-ditetradec-7-enoylglycerol + Glycerol 3-phosphate -> CMP + H+ + Phosphatidylglycerophosphate (ditetradec-7-enoyl, n-C14:1) in the cytosol. Phosphatidylglycerol synthase (n-C14:1), encoded by g.32467.CDS.847 or g.32467.CDS.4662.
- 1-tetradec-7-enoyl-sn-glycerol 3-phosphate + H2O -> Glycerol 3-phosphate + H+ + tetradecenoate (n-C14:1) in the cytosol. Lysophospholipase L1 (2-acylglycerophosphotidate, n-C14:1), encoded by g.32467.CDS.4202 or g.32467.CDS.5855 or g.32467.CDS.4161.
- Glycerol 3-phosphate + Palmitoyl-ACP (n-C16:0ACP) -> 1-hexadecanoyl-sn-glycerol 3-phosphate + acyl carrier protein in the cytosol. glycerol-3-phosphate acyltransferase (C16:0) (EC 2.3.1.15), encoded by (g.32467.CDS.4781) and (g.32467.CDS.4556).
- 1-hexadecanoyl-sn-glycerol 3-phosphate + Palmitoyl-CoA (n-C16:0CoA) -> CoA + 1,2-dihexadecanoyl-sn-glycerol 3-phosphate in the cytosol. palmitoyl-1-acylglycerol-3-phosphate O-acyltransferase, encoded by g.32467.CDS.5077 or g.32467.CDS.1649.
- CTP + H+ + 1,2-dihexadecanoyl-sn-glycerol 3-phosphate -> CDP-1,2-dihexadecanoylglycerol + Diphosphate in the cytosol. CDP-diacylglycerol synthetase (n-C16:0) (EC 2.7.7.41), encoded by g.32467.CDS.4111.
- CDP-1,2-dihexadecanoylglycerol + Glycerol 3-phosphate -> CMP + H+ + Phosphatidylglycerophosphate (dihexadecanoyl, n-C16:0) in the cytosol. Phosphatidylglycerol synthase (n-C16:0) (EC 2.7.8.5), encoded by g.32467.CDS.4662 or g.32467.CDS.847.
- 1-hexadecanoyl-sn-glycerol 3-phosphate + Palmitoyl-ACP (n-C16:0ACP) -> acyl carrier protein + 1,2-dihexadecanoyl-sn-glycerol 3-phosphate in the cytosol. 1-hexadecanoyl-sn-glycerol 3-phosphate O-acyltransferase (n-C16:0) (EC 2.3.1.51), encoded by g.32467.CDS.1649 or g.32467.CDS.5077.
- 1-hexadecanoyl-sn-glycerol 3-phosphate + H2O -> Glycerol 3-phosphate + H+ + Hexadecanoate (n-C16:0) in the cytosol. Lysophospholipase L1 (2-acylglycerophosphotidate, n-C16:0), encoded by g.32467.CDS.5855 or g.32467.CDS.4161 or g.32467.CDS.4202.
- Glycerol 3-phosphate + cis-hexadec-9-enoyl-[acyl-carrier protein] (n-C16:1) -> 1-hexadec-9-enoyl-sn-glycerol 3-phosphate + acyl carrier protein in the cytosol. glycerol-3-phosphate acyltransferase (C16:1) (EC 2.3.1.15), encoded by (g.32467.CDS.4556) and (g.32467.CDS.4781).
- 1-hexadec-9-enoyl-sn-glycerol 3-phosphate + cis-hexadec-9-enoyl-[acyl-carrier protein] (n-C16:1) -> acyl carrier protein + 1,2-dihexadec-9-enoyl-sn-glycerol 3-phosphate in the cytosol. 1-hexadec-7-enoyl-sn-glycerol 3-phosphate O-acyltransferase (n-C16:1) (EC 2.3.1.51), encoded by g.32467.CDS.5077 or g.32467.CDS.1649.
- CTP + H+ + 1,2-dihexadec-9-enoyl-sn-glycerol 3-phosphate -> CDP-1,2-dihexadec-9-enoylglycerol + Diphosphate in the cytosol. CDP-diacylglycerol synthetase (n-C16:1) (EC 2.7.7.41), encoded by g.32467.CDS.4111.
- CDP-1,2-dihexadec-9-enoylglycerol + Glycerol 3-phosphate -> CMP + H+ + Phosphatidylglycerophosphate (dihexadec-9-enoyl, n-C16:1) in the cytosol. Phosphatidylglycerol synthase (n-C16:1) (EC 2.7.8.5), encoded by g.32467.CDS.4662 or g.32467.CDS.847.
- 1-hexadec-9-enoyl-sn-glycerol 3-phosphate + H2O -> Glycerol 3-phosphate + H+ + Hexadecenoate (n-C16:1) in the cytosol. Lysophospholipase L1 (2-acylglycerophosphotidate, n-C16:1), encoded by g.32467.CDS.5855 or g.32467.CDS.4161 or g.32467.CDS.4202.
- Glycerol 3-phosphate + Octadecanoyl-ACP (n-C18:0ACP) -> 1-octadecanoyl-sn-glycerol 3-phosphate + acyl carrier protein in the cytosol. glycerol-3-phosphate acyltransferase (C18:0) (EC 2.3.1.15), encoded by (g.32467.CDS.4781) and (g.32467.CDS.4556).
- 1-octadecanoyl-sn-glycerol 3-phosphate + Octadecanoyl-ACP (n-C18:0ACP) -> acyl carrier protein + 1,2-dioctadecanoyl-sn-glycerol 3-phosphate in the cytosol. 1-octadecanoyl-sn-glycerol 3-phosphate O-acyltransferase (n-C18:0) (EC 2.3.1.51), encoded by g.32467.CDS.5077 or g.32467.CDS.1649.
- 1-octadecanoyl-sn-glycerol 3-phosphate + H2O -> Glycerol 3-phosphate + H+ + octadecanoate (n-C18:0) in the cytosol. Lysophospholipase L1 (2-acylglycerophosphotidate, n-C18:0), encoded by g.32467.CDS.4202 or g.32467.CDS.5855 or g.32467.CDS.4161.
- Glycerol 3-phosphate + cis-octadec-11-enoyl-[acyl-carrier protein] (n-C18:1) -> 1-octadec-11-enoyl-sn-glycerol 3-phosphate + acyl carrier protein in the cytosol. glycerol-3-phosphate acyltransferase (C18:1) (EC 2.3.1.15), encoded by (g.32467.CDS.4556) and (g.32467.CDS.4781).
- 1-octadec-11-enoyl-sn-glycerol 3-phosphate + cis-octadec-11-enoyl-[acyl-carrier protein] (n-C18:1) -> acyl carrier protein + 1,2-dioctadec-11-enoyl-sn-glycerol 3-phosphate in the cytosol. 1-octadec-7-enoyl-sn-glycerol 3-phosphate O-acyltransferase (n-C18:1) (EC 2.3.1.51), encoded by g.32467.CDS.1649 or g.32467.CDS.5077.
- CTP + H+ + 1,2-dioctadec-11-enoyl-sn-glycerol 3-phosphate -> CDP-1,2-dioctadec-11-enoylglycerol + Diphosphate in the cytosol. CDP-diacylglycerol synthetase (n-C18:1) (EC 2.7.7.41), encoded by g.32467.CDS.4111.
- CDP-1,2-dioctadec-11-enoylglycerol + Glycerol 3-phosphate -> CMP + H+ + Phosphatidylglycerophosphate (dioctadec-11-enoyl, n-C18:1) in the cytosol. Phosphatidylglycerol synthase (n-C18:1) (EC 2.7.8.5), encoded by g.32467.CDS.847 or g.32467.CDS.4662.
- 1-octadec-11-enoyl-sn-glycerol 3-phosphate + H2O -> Glycerol 3-phosphate + H+ + octadecenoate (n-C18:1) in the cytosol. Lysophospholipase L1 (2-acylglycerophosphotidate, n-C18:1), encoded by g.32467.CDS.4202 or g.32467.CDS.5855 or g.32467.CDS.4161.
- fa4coa,Anteiso-C15:0 CoA Anteisopentadecanoyl-CoA + Glycerol 3-phosphate + H+ -> 1-anteisopentadecanoyl-sn-glycerol 3-phosphate (12-methyl-tetradecanoyl, anteiso-C15) + CoA in the cytosol. anteisopentadecanoyl-glycerol-3-phosphate O-acyltransferase, encoded by (g.32467.CDS.4781) and (g.32467.CDS.4556).
- 1-anteisopentadecanoyl-sn-glycerol 3-phosphate (12-methyl-tetradecanoyl, anteiso-C15) + fa4coa,Anteiso-C15:0 CoA Anteisopentadecanoyl-CoA -> CoA + H+ + 1,2-dianteisopentadecanoyl-sn-glycerol 3-phosphate (12-methyl-tetradecanoyl, anteiso-C15) in the cytosol. anteisopentadecanoyl-1-acylglycerol-3-phosphate O-acyltransferase, encoded by g.32467.CDS.5077 or g.32467.CDS.1649.
- CTP + H+ + 1,2-dianteisopentadecanoyl-sn-glycerol 3-phosphate (12-methyl-tetradecanoyl, anteiso-C15) -> CDP-1,2-dianteisopentadecanoylglycerol (12-methyl-tetradecanoyl, anteiso-C15) + Diphosphate in the cytosol. anteisopentadecanoyl-phosphatidate cytidylyltransferase, encoded by g.32467.CDS.4111.
- CDP-1,2-dianteisopentadecanoylglycerol (12-methyl-tetradecanoyl, anteiso-C15) + Glycerol 3-phosphate -> CMP + H+ + Phosphatidylglycerophosphate (12-methyl-tetradecanoyl, anteiso-C15) in the cytosol. anteisopentadecanoyl-CDPdiacylglycerolsn-glycerol-3-phosphate 3-phosphatidyltransferase, encoded by g.32467.CDS.4662 or g.32467.CDS.847.
- fa12coa,Anteiso-C17:0 CoA Anteisoheptadecanoyl-CoA + Glycerol 3-phosphate -> 1-anteisoheptadecanoyl-sn-glycerol 3-phosphate (14-methyl-hexadecanoyl, anteiso-C17) + CoA in the cytosol. anteisoheptadecanoyl-glycerol-3-phosphate O-acyltransferase, encoded by (g.32467.CDS.4781) and (g.32467.CDS.4556).
- 1-anteisoheptadecanoyl-sn-glycerol 3-phosphate (14-methyl-hexadecanoyl, anteiso-C17) + fa12coa,Anteiso-C17:0 CoA Anteisoheptadecanoyl-CoA -> CoA + 1,2-dianteisoheptadecanoyl-sn-glycerol 3-phosphate (14-methyl-hexadecanoyl, anteiso-C17) in the cytosol. anteisoheptadecanoyl-1-acylglycerol-3-phosphate O-acyltransferase, encoded by g.32467.CDS.1649 or g.32467.CDS.5077.
- CTP + H+ + 1,2-dianteisoheptadecanoyl-sn-glycerol 3-phosphate (14-methyl-hexadecanoyl, anteiso-C17) -> CDP-1,2-dianteisoheptadecanoylglycerol (14-methyl-hexadecanoyl, anteiso-C17) + Diphosphate in the cytosol. anteisoheptadecanoyl-phosphatidate cytidylyltransferase, encoded by g.32467.CDS.4111.
- CDP-1,2-dianteisoheptadecanoylglycerol (14-methyl-hexadecanoyl, anteiso-C17) + Glycerol 3-phosphate -> CMP + H+ + Phosphatidylglycerophosphate (14-methyl-hexadecanoyl, anteiso-C17) in the cytosol. anteisoheptadecanoyl-CDPdiacylglycerolsn-glycerol-3-phosphate 3-phosphatidyltransferase, encoded by g.32467.CDS.847 or g.32467.CDS.4662.
- H2O + Phosphatidylglycerophosphate (14-methyl-hexadecanoyl, anteiso-C17) -> Phosphatidylglycerol (14-methyl-hexadecanoyl, anteiso-C17) + phosphate in the cytosol. anteisoheptadecanoyl-Phosphatidylglycerophosphate phosphohydrolase, encoded by unknown gene.
- CDP-1,2-dianteisoheptadecanoylglycerol (14-methyl-hexadecanoyl, anteiso-C17) + L-serine -> CMP + H+ + Phosphatidylserine (14-methyl-hexadecanoyl, anteiso-C17) in the cytosol. anteisoheptadecanoyl-CDPdiacylglycerol-serine O-phosphatidyltransferase, encoded by unknown gene.
- H+ + Phosphatidylserine (14-methyl-hexadecanoyl, anteiso-C17) -> CO2 + Phosphatidylethanolamine (14-methyl-hexadecanoyl, anteiso-C17) in the cytosol. anteisoheptadecanoyl-phosphatidylserine decarboxylase, encoded by unknown gene.
- H2O + 1,2-dianteisoheptadecanoyl-sn-glycerol 3-phosphate (14-methyl-hexadecanoyl, anteiso-C17) -> 1,2-Dianteisoheptadecanoyl-sn-glycerol + phosphate in the cytosol. anteisoheptadecanoyl-phosphatidic acid phosphatase, no gene assigned.
- 1,2-Dianteisoheptadecanoyl-sn-glycerol + UDPglucose <-> H+ + Monoglucosyl-1,2 dianteisoheptadecanoylglycerol + UDP in the cytosol. anteisoheptadecanoyl-UDP-glucosyltransferase (monoglucosyl), encoded by g.32467.CDS.875.
- Monoglucosyl-1,2 dianteisoheptadecanoylglycerol + UDPglucose <-> Diglucosyl-1,2 dianteisoheptadecanoylglycerol + H+ + UDP in the cytosol. anteisoheptadecanoyl-UDP-glucosyltransferase (diglucosyl), encoded by g.32467.CDS.875.
- Glycerol 3-phosphate + H+ + fa1coa,Iso-C14:0 CoA Isotetradecanoyl-CoA -> 1-isotetradecanoyl-sn-glycerol 3-phosphate (12-methyl-tridecanoyl, iso-C14) + CoA in the cytosol. isotetradecanoyl-glycerol-3-phosphate O-acyltransferase, encoded by (g.32467.CDS.4781) and (g.32467.CDS.4556).
- 1-isotetradecanoyl-sn-glycerol 3-phosphate (12-methyl-tridecanoyl, iso-C14) + fa1coa,Iso-C14:0 CoA Isotetradecanoyl-CoA -> CoA + H+ + 1,2-diisotetradecanoyl-sn-glycerol 3-phosphate (12-methyl-tridecanoyl, iso-C14) in the cytosol. isotetradecanoyl-1-acylglycerol-3-phosphate O-acyltransferase, encoded by g.32467.CDS.5077 or g.32467.CDS.1649.
- CTP + H+ + 1,2-diisotetradecanoyl-sn-glycerol 3-phosphate (12-methyl-tridecanoyl, iso-C14) -> CDP-1,2-diisotetradecanoylglycerol (12-methyl-tridecanoyl, iso-C14) + Diphosphate in the cytosol. isotetradecanoyl-phosphatidate cytidylyltransferase, encoded by g.32467.CDS.4111.
- CDP-1,2-diisotetradecanoylglycerol (12-methyl-tridecanoyl, iso-C14) + Glycerol 3-phosphate -> CMP + H+ + Phosphatidylglycerophosphate (12-methyltridecanoyl, iso-C14) in the cytosol. isotetradecanoyl-CDPdiacylglycerolsn-glycerol-3-phosphate 3-phosphatidyltransferase, encoded by g.32467.CDS.847 or g.32467.CDS.4662.
- Glycerol 3-phosphate + H+ + fa3coa,Iso-C15:0 CoA Isopentadecanoyl-CoA -> 1-isopentadecanoyl-sn-glycerol 3-phosphate (13-methyl-tetradecanoyl, iso-C15) + CoA in the cytosol. isopentadecanoyl-glycerol-3-phosphate O-acyltransferase, encoded by (g.32467.CDS.4556) and (g.32467.CDS.4781).
- 1-isopentadecanoyl-sn-glycerol 3-phosphate (13-methyl-tetradecanoyl, iso-C15) + fa3coa,Iso-C15:0 CoA Isopentadecanoyl-CoA -> CoA + H+ + 1,2-diisopentadecanoyl-sn-glycerol 3-phosphate (13-methyl-tetradecanoyl, iso-C15) in the cytosol. isopentadecanoyl-1-acylglycerol-3-phosphate O-acyltransferase, encoded by g.32467.CDS.1649 or g.32467.CDS.5077.
- CTP + H+ + 1,2-diisopentadecanoyl-sn-glycerol 3-phosphate (13-methyl-tetradecanoyl, iso-C15) -> CDP-1,2-diisopentadecanoylglycerol (13-methyl-tetradecanoyl, iso-C15) + Diphosphate in the cytosol. isopentadecanoyl-phosphatidate cytidylyltransferase, encoded by g.32467.CDS.4111.
- CDP-1,2-diisopentadecanoylglycerol (13-methyl-tetradecanoyl, iso-C15) + Glycerol 3-phosphate -> CMP + H+ + Phosphatidylglycerophosphate (13-methyltetradecanoyl, iso-C15) in the cytosol. isopentadecanoyl-CDPdiacylglycerolsn-glycerol-3-phosphate 3-phosphatidyltransferase, encoded by g.32467.CDS.847 or g.32467.CDS.4662.
- Glycerol 3-phosphate + H+ + fa6coa,Iso-C16:0 CoA Isohexadecanoyl-CoA -> 1-isohexadecanoyl-sn-glycerol 3-phosphate (14-methyl-pentadecanoyl, iso-C16) + CoA in the cytosol. isohexadecanoyl-glycerol-3-phosphate O-acyltransferase, encoded by (g.32467.CDS.4556) and (g.32467.CDS.4781).
- 1-isohexadecanoyl-sn-glycerol 3-phosphate (14-methyl-pentadecanoyl, iso-C16) + fa6coa,Iso-C16:0 CoA Isohexadecanoyl-CoA -> CoA + H+ + 1,2-diisohexadecanoyl-sn-glycerol 3-phosphate (14-methyl-pentadecanoyl, iso-C16) in the cytosol. isohexadecanoyl-1-acylglycerol-3-phosphate O-acyltransferase, encoded by g.32467.CDS.5077 or g.32467.CDS.1649.
- CTP + H+ + 1,2-diisohexadecanoyl-sn-glycerol 3-phosphate (14-methyl-pentadecanoyl, iso-C16) -> CDP-1,2-diisohexadecanoylglycerol (14-methyl-pentadecanoyl, iso-C16) + Diphosphate in the cytosol. isohexadecanoyl-phosphatidate cytidylyltransferase, encoded by g.32467.CDS.4111.
- CDP-1,2-diisohexadecanoylglycerol (14-methyl-pentadecanoyl, iso-C16) + Glycerol 3-phosphate -> CMP + H+ + Phosphatidylglycerophosphate (14-methylpentadecanoyl, iso-C16) in the cytosol. isohexadecanoyl-CDPdiacylglycerolsn-glycerol-3-phosphate 3-phosphatidyltransferase, encoded by g.32467.CDS.847 or g.32467.CDS.4662.
- Glycerol 3-phosphate + fa11coa, Iso-C17:0 CoA Isoheptadecanoyl-CoA -> 1-isoheptadecanoyl-sn-glycerol 3-phosphate (15-methyl-hexadecanoyl, iso-C17) + CoA in the cytosol. isoheptadecanoyl-glycerol-3-phosphate O-acyltransferase, encoded by (g.32467.CDS.4556) and (g.32467.CDS.4781).
- 1-isoheptadecanoyl-sn-glycerol 3-phosphate (15-methyl-hexadecanoyl, iso-C17) + fa11coa, Iso-C17:0 CoA Isoheptadecanoyl-CoA -> CoA + 1,2-diisoheptadecanoyl-sn-glycerol 3-phosphate (15-methyl-hexadecanoyl, iso-C17) in the cytosol. isoheptadecanoyl-1-acylglycerol-3-phosphate O-acyltransferase, encoded by g.32467.CDS.5077 or g.32467.CDS.1649.
- CTP + H+ + 1,2-diisoheptadecanoyl-sn-glycerol 3-phosphate (15-methyl-hexadecanoyl, iso-C17) -> CDP-1,2-diisoheptadecanoylglycerol (15-methyl-hexadecanoyl, iso-C17) + Diphosphate in the cytosol. isoheptadecanoyl-phosphatidate cytidylyltransferase, encoded by g.32467.CDS.4111.
- CDP-1,2-diisoheptadecanoylglycerol (15-methyl-hexadecanoyl, iso-C17) + Glycerol 3-phosphate -> CMP + H+ + Phosphatidylglycerophosphate (15-methyl-hexadecanoyl, iso-C17) in the cytosol. isoheptadecanoyl-CDPdiacylglycerolsn-glycerol-3-phosphate 3-phosphatidyltransferase, encoded by g.32467.CDS.847 or g.32467.CDS.4662.
- H2O + Phosphatidylglycerophosphate (15-methyl-hexadecanoyl, iso-C17) -> Phosphatidylglycerol (15-methyl-hexadecanoyl, iso-C17) + phosphate in the cytosol. isoheptadecanoyl-Phosphatidylglycerophosphate phosphohydrolase, encoded by unknown gene.
- CDP-1,2-diisoheptadecanoylglycerol (15-methyl-hexadecanoyl, iso-C17) + L-serine -> CMP + H+ + Phosphatidylserine (15-methyl-hexadecanoyl, iso-C17) in the cytosol. isoheptadecanoyl-CDPdiacylglycerol-serine O-phosphatidyltransferase, encoded by unknown gene.
- H+ + Phosphatidylserine (15-methyl-hexadecanoyl, iso-C17) -> CO2 + Phosphatidylethanolamine (15-methyl-hexadecanoyl, iso-C17) in the cytosol. isoheptadecanoyl-phosphatidylserine decarboxylase, encoded by unknown gene.
- H2O + 1,2-diisoheptadecanoyl-sn-glycerol 3-phosphate (15-methyl-hexadecanoyl, iso-C17) -> 1,2-Diisoheptadecanoyl-sn-glycerol + phosphate in the cytosol. isoheptadecanoyl-phosphatidic acid phosphatase, no gene assigned.
- CTP + Glycerol 3-phosphate + H+ -> CDPglycerol + Diphosphate in the cytosol. glycerol-3-phosphate cytidylyltransferase (EC 2.7.7.39), encoded by g.32467.CDS.6203.
- FAD + Glycerol 3-phosphate -> Dihydroxyacetone phosphate + FADH2 in the cytosol. glycerol 3 phosphate dehydrogenase FAD irreversible, encoded by g.32467.CDS.5116.
- CDP-1,2-dioctadecanoylglycerol + L-serine -> CMP + H+ + phosphatidylserine (dioctadecanoyl, n-C18:0) in the cytosol. Phosphatidylserine syntase (n-C18:0) (EC 2.7.8.8), encoded by unknown gene.
- H+ + phosphatidylserine (dioctadecanoyl, n-C18:0) -> CO2 + phosphatidylethanolamine (dioctadecanoyl, n-C18:0) in the cytosol. Phosphatidylserine decarboxylase (n-C18:0) (EC 4.1.1.65), encoded by unknown gene.
- 1,2-Dianteisopentadecanoyl-sn-glycerol + UDPglucose <-> H+ + Monoglucosyl-1,2 dianteisopentadecanoylglycerol + UDP in the cytosol. anteisopentadecanoyl-UDP-glucosyltransferase (monoglucosyl), encoded by g.32467.CDS.875.
- Monoglucosyl-1,2 dianteisopentadecanoylglycerol + UDPglucose <-> Diglucosyl-1,2 dianteisopentadecanoylglycerol + H+ + UDP in the cytosol. anteisopentadecanoyl-UDP-glucosyltransferase (diglucosyl), encoded by g.32467.CDS.875.
- sn-Glycero-3-phosphocholine + H2O -> Choline + Glycerol 3-phosphate + H+ in the cytosol. Glycerophosphodiester Phosphodiesterase (Glycerophosphocholine) (EC 3.1.4.2, 3.1.4.46), encoded by g.32467.CDS.3843 or g.32467.CDS.2581 or g.32467.CDS.5124 or g.32467.CDS.6020 or g.32467.CDS.4051 or g.32467.CDS.5567.
- 1-Acyl-sn-glycero-3-phosphoethanolamine (n-C12:0) + H2O -> laurate + sn-Glycero-3-phosphoethanolamine + H+ in the cytosol. Lysophospholipase L1 (2-acylglycerophosphoethanolamine, n-C12:0), encoded by g.32467.CDS.4202 or g.32467.CDS.4161 or g.32467.CDS.5855.
- sn-Glycero-3-phosphoethanolamine + H2O -> Ethanolamine + Glycerol 3-phosphate + H+ in the cytosol. Glycerophosphodiester phosphodiesterase (Glycerophosphoethanolamine) (EC 3.1.4.2, 3.1.4.46), encoded by g.32467.CDS.5567 or g.32467.CDS.4051 or g.32467.CDS.6020 or g.32467.CDS.2581 or g.32467.CDS.5124 or g.32467.CDS.3843.
- 1-Acyl-sn-glycero-3-phosphoethanolamine (n-C14:0) + H2O -> sn-Glycero-3-phosphoethanolamine + H+ + tetradecanoate (n-C14:0) in the cytosol. Lysophospholipase L1 (2-acylglycerophosphoethanolamine, n-C14:0), encoded by g.32467.CDS.4202 or g.32467.CDS.4161 or g.32467.CDS.5855.
- 1-Acyl-sn-glycero-3-phosphoethanolamine (n-C14:1) + H2O -> sn-Glycero-3-phosphoethanolamine + H+ + tetradecenoate (n-C14:1) in the cytosol. Lysophospholipase L1 (2-acylglycerophosphoethanolamine, n-C14:1), encoded by g.32467.CDS.4202 or g.32467.CDS.4161 or g.32467.CDS.5855.
- 1-Acyl-sn-glycero-3-phosphoethanolamine (n-C16:0) + H2O -> sn-Glycero-3-phosphoethanolamine + H+ + Hexadecanoate (n-C16:0) in the cytosol. Lysophospholipase L1 (2-acylglycerophosphoethanolamine, n-C16:0), encoded by g.32467.CDS.5855 or g.32467.CDS.4161 or g.32467.CDS.4202.
- 1-Acyl-sn-glycero-3-phosphoethanolamine (n-C16:1) + H2O -> sn-Glycero-3-phosphoethanolamine + H+ + Hexadecenoate (n-C16:1) in the cytosol. Lysophospholipase L1 (2-acylglycerophosphoethanolamine, n-C16:1), encoded by g.32467.CDS.4161 or g.32467.CDS.5855 or g.32467.CDS.4202.
- 1-Acyl-sn-glycero-3-phosphoethanolamine (n-C18:0) + H2O -> sn-Glycero-3-phosphoethanolamine + H+ + octadecanoate (n-C18:0) in the cytosol. Lysophospholipase L1 (2-acylglycerophosphoethanolamine, n-C18:0), encoded by g.32467.CDS.5855 or g.32467.CDS.4161 or g.32467.CDS.4202.
- 1-Acyl-sn-glycero-3-phosphoethanolamine (n-C18:1) + H2O -> sn-Glycero-3-phosphoethanolamine + H+ + octadecenoate (n-C18:1) in the cytosol. Lysophospholipase L1 (2-acylglycerophosphoethanolamine, n-C18:1), encoded by g.32467.CDS.4202 or g.32467.CDS.4161 or g.32467.CDS.5855.
- 1-Acyl-sn-glycero-3-phosphoglycerol (n-C12:0) + H2O -> laurate + Glycerophosphoglycerol + H+ in the cytosol. Lysophospholipase L1 (2-acylglycerophosphoglycerol, n-C12:0), encoded by g.32467.CDS.4161 or g.32467.CDS.5855 or g.32467.CDS.4202.
- Glycerophosphoglycerol + H2O -> Glycerol 3-phosphate + Glycerol + H+ in the cytosol. Glycerophosphodiester phosphodiesterase (Glycerophosphoglycerol) (EC 3.1.4.46), encoded by g.32467.CDS.2581 or g.32467.CDS.5124 or g.32467.CDS.6020 or g.32467.CDS.3843 or g.32467.CDS.5567 or g.32467.CDS.4051.
- 1-Acyl-sn-glycero-3-phosphoglycerol (n-C14:0) + H2O -> Glycerophosphoglycerol + H+ + tetradecanoate (n-C14:0) in the cytosol. Lysophospholipase L1 (2-acylglycerophosphoglycerol, n-C14:0), encoded by g.32467.CDS.4202 or g.32467.CDS.5855 or g.32467.CDS.4161.
- 1-Acyl-sn-glycero-3-phosphoglycerol (n-C14:1) + H2O -> Glycerophosphoglycerol + H+ + tetradecenoate (n-C14:1) in the cytosol. Lysophospholipase L1 (2-acylglycerophosphoglycerol, n-C14:1), encoded by g.32467.CDS.4161 or g.32467.CDS.5855 or g.32467.CDS.4202.
- 1-Acyl-sn-glycero-3-phosphoglycerol (n-C16:0) + H2O -> Glycerophosphoglycerol + H+ + Hexadecanoate (n-C16:0) in the cytosol. Lysophospholipase L1 (2-acylglycerophosphoglycerol, n-C16:0), encoded by g.32467.CDS.4202 or g.32467.CDS.4161 or g.32467.CDS.5855.
- 1-Acyl-sn-glycero-3-phosphoglycerol (n-C16:1) + H2O -> Glycerophosphoglycerol + H+ + Hexadecenoate (n-C16:1) in the cytosol. Lysophospholipase L1 (2-acylglycerophosphoglycerol, n-C16:1), encoded by g.32467.CDS.4202 or g.32467.CDS.5855 or g.32467.CDS.4161.
- 1-Acyl-sn-glycero-3-phosphoglycerol (n-C18:0) + H2O -> Glycerophosphoglycerol + H+ + octadecanoate (n-C18:0) in the cytosol. Lysophospholipase L1 (2-acylglycerophosphoglycerol, n-C18:0), encoded by g.32467.CDS.5855 or g.32467.CDS.4161 or g.32467.CDS.4202.
- 1-Acyl-sn-glycero-3-phosphoglycerol (n-C18:1) + H2O -> Glycerophosphoglycerol + H+ + octadecenoate (n-C18:1) in the cytosol. Lysophospholipase L1 (2-acylglycerophosphoglycerol, n-C18:1), encoded by g.32467.CDS.5855 or g.32467.CDS.4161 or g.32467.CDS.4202.
- 2-dodecanoyl-sn-glycerol 3-phosphate + H2O -> laurate + Glycerol 3-phosphate + 2 H+ in the cytosol. Lysophospholipase L2 (2-acylglycerophosphotidate, n-C12:0) (EC 3.1.1.5), encoded by g.32467.CDS.4202 or g.32467.CDS.5855 or g.32467.CDS.4161.
- 2-tetradecanoyl-sn-glycerol 3-phosphate + H2O -> Glycerol 3-phosphate + 2 H+ + tetradecanoate (n-C14:0) in the cytosol. Lysophospholipase L2 (2-acylglycerophosphotidate, n-C14:0) (EC 3.1.1.5), encoded by g.32467.CDS.5855 or g.32467.CDS.4161 or g.32467.CDS.4202.
- 2-tetradec-7-enoyl-sn-glycerol 3-phosphate + H2O -> Glycerol 3-phosphate + 2 H+ + tetradecenoate (n-C14:1) in the cytosol. Lysophospholipase L2 (2-acylglycerophosphotidate, n-C14:1) (EC 3.1.1.5), encoded by g.32467.CDS.4202 or g.32467.CDS.4161 or g.32467.CDS.5855.
- 2-hexadecanoyl-sn-glycerol 3-phosphate + H2O -> Glycerol 3-phosphate + 2 H+ + Hexadecanoate (n-C16:0) in the cytosol. Lysophospholipase L2 (2-acylglycerophosphotidate, n-C16:0) (EC 3.1.1.5), encoded by g.32467.CDS.4161 or g.32467.CDS.5855 or g.32467.CDS.4202.
- 2-hexadec-9-enoyl-sn-glycerol 3-phosphate + H2O -> Glycerol 3-phosphate + 2 H+ + Hexadecenoate (n-C16:1) in the cytosol. Lysophospholipase L2 (2-acylglycerophosphotidate, n-C16:1), encoded by g.32467.CDS.4202 or g.32467.CDS.5855 or g.32467.CDS.4161.
- 2-octadecanoyl-sn-glycerol 3-phosphate + H2O -> Glycerol 3-phosphate + 2 H+ + octadecanoate (n-C18:0) in the cytosol. Lysophospholipase L2 (2-acylglycerophosphotidate, n-C18:0) (EC 3.1.1.5), encoded by g.32467.CDS.5855 or g.32467.CDS.4161 or g.32467.CDS.4202.
- 2-octadec-11-enoyl-sn-glycerol 3-phosphate + H2O -> Glycerol 3-phosphate + 2 H+ + octadecenoate (n-C18:1) in the cytosol. Lysophospholipase L2 (2-acylglycerophosphotidate, n-C18:1), encoded by g.32467.CDS.4161 or g.32467.CDS.5855 or g.32467.CDS.4202.
- 2-Acyl-sn-glycero-3-phosphoethanolamine (n-C12:0) + H2O -> laurate + sn-Glycero-3-phosphoethanolamine + H+ in the cytosol. Lysophospholipase L2 (2-acylglycerophosphoethanolamine, n-C12:0), encoded by g.32467.CDS.4161 or g.32467.CDS.5855 or g.32467.CDS.4202.
- 2-Acyl-sn-glycero-3-phosphoethanolamine (n-C14:0) + H2O -> sn-Glycero-3-phosphoethanolamine + H+ + tetradecanoate (n-C14:0) in the cytosol. Lysophospholipase L2 (2-acylglycerophosphoethanolamine, n-C14:0), encoded by g.32467.CDS.5855 or g.32467.CDS.4161 or g.32467.CDS.4202.
- 2-Acyl-sn-glycero-3-phosphoethanolamine (n-C14:1) + H2O -> sn-Glycero-3-phosphoethanolamine + H+ + tetradecenoate (n-C14:1) in the cytosol. Lysophospholipase L2 (2-acylglycerophosphoethanolamine, n-C14:1), encoded by g.32467.CDS.4202 or g.32467.CDS.5855 or g.32467.CDS.4161.
- 2-Acyl-sn-glycero-3-phosphoethanolamine (n-C16:0) + H2O -> sn-Glycero-3-phosphoethanolamine + H+ + Hexadecanoate (n-C16:0) in the cytosol. Lysophospholipase L2 (2-acylglycerophosphoethanolamine, n-C16:0) (EC 3.1.1.5), encoded by g.32467.CDS.4161 or g.32467.CDS.5855 or g.32467.CDS.4202.
- 2-Acyl-sn-glycero-3-phosphoethanolamine (n-C16:1) + H2O -> sn-Glycero-3-phosphoethanolamine + H+ + Hexadecenoate (n-C16:1) in the cytosol. Lysophospholipase L2 (2-acylglycerophosphoethanolamine, n-C16:1), encoded by g.32467.CDS.4202 or g.32467.CDS.5855 or g.32467.CDS.4161.
- 2-Acyl-sn-glycero-3-phosphoethanolamine (n-C18:0) + H2O -> sn-Glycero-3-phosphoethanolamine + H+ + octadecanoate (n-C18:0) in the cytosol. Lysophospholipase L2 (2-acylglycerophosphoethanolamine, n-C18:0) (EC 3.1.1.5), encoded by g.32467.CDS.4202 or g.32467.CDS.4161 or g.32467.CDS.5855.
- 2-Acyl-sn-glycero-3-phosphoethanolamine (n-C18:1) + H2O -> sn-Glycero-3-phosphoethanolamine + H+ + octadecenoate (n-C18:1) in the cytosol. Lysophospholipase L2 (2-acylglycerophosphoethanolamine, n-C18:1), encoded by g.32467.CDS.4202 or g.32467.CDS.4161 or g.32467.CDS.5855.
- 2-Acyl-sn-glycero-3-phosphoglycerol (n-C12:0) + H2O -> laurate + Glycerophosphoglycerol + H+ in the cytosol. Lysophospholipase L2 (2-acylglycerophosphoglycerol, n-C12:0), encoded by g.32467.CDS.4161 or g.32467.CDS.5855 or g.32467.CDS.4202.
- 2-Acyl-sn-glycero-3-phosphoglycerol (n-C14:0) + H2O -> Glycerophosphoglycerol + H+ + tetradecanoate (n-C14:0) in the cytosol. Lysophospholipase L2 (2-acylglycerophosphoglycerol, n-C14:0), encoded by g.32467.CDS.4161 or g.32467.CDS.5855 or g.32467.CDS.4202.
- 2-Acyl-sn-glycero-3-phosphoglycerol (n-C14:1) + H2O -> Glycerophosphoglycerol + H+ + tetradecenoate (n-C14:1) in the cytosol. Lysophospholipase L2 (2-acylglycerophosphoglycerol, n-C14:1), encoded by g.32467.CDS.4161 or g.32467.CDS.5855 or g.32467.CDS.4202.
- 2-Acyl-sn-glycero-3-phosphoglycerol (n-C16:0) + H2O -> Glycerophosphoglycerol + H+ + Hexadecanoate (n-C16:0) in the cytosol. Lysophospholipase L2 (2-acylglycerophosphoglycerol, n-C16:0), encoded by g.32467.CDS.4202 or g.32467.CDS.5855 or g.32467.CDS.4161.
- 2-Acyl-sn-glycero-3-phosphoglycerol (n-C16:1) + H2O -> Glycerophosphoglycerol + H+ + Hexadecenoate (n-C16:1) in the cytosol. Lysophospholipase L2 (2-acylglycerophosphoglycerol, n-C16:1), encoded by g.32467.CDS.5855 or g.32467.CDS.4161 or g.32467.CDS.4202.
- 2-Acyl-sn-glycero-3-phosphoglycerol (n-C18:0) + H2O -> Glycerophosphoglycerol + H+ + octadecanoate (n-C18:0) in the cytosol. Lysophospholipase L2 (2-acylglycerophosphoglycerol, n-C18:0), encoded by g.32467.CDS.4202 or g.32467.CDS.4161 or g.32467.CDS.5855.
- 2-Acyl-sn-glycero-3-phosphoglycerol (n-C18:1) + H2O -> Glycerophosphoglycerol + H+ + octadecenoate (n-C18:1) in the cytosol. Lysophospholipase L2 (2-acylglycerophosphoglycerol, n-C18:1), encoded by g.32467.CDS.4202 or g.32467.CDS.4161 or g.32467.CDS.5855.
- CTP + O-phosphonatoethanaminium(1-) + H+ -> CDP-ethanolamine(1-) + Diphosphate in the cytosol. Phosphoethanolamine Cytidyltransferase (EC 2.7.7.14), encoded by g.32467.CDS.4145.

Genes: g.32467.CDS.5668, g.32467.CDS.5077, g.32467.CDS.1649, g.32467.CDS.875, g.32467.CDS.3798, g.32467.CDS.1144, g.32467.CDS.765, g.32467.CDS.4111, g.32467.CDS.1900, g.32467.CDS.1994, g.32467.CDS.4069, g.32467.CDS.1290, g.32467.CDS.4556, g.32467.CDS.4781, g.32467.CDS.6203, g.32467.CDS.4347, g.32467.CDS.5116, g.32467.CDS.5899, g.32467.CDS.1752, g.32467.CDS.1109, g.32467.CDS.5574, g.32467.CDS.3843, g.32467.CDS.2581, g.32467.CDS.5124, g.32467.CDS.6020, g.32467.CDS.4051, g.32467.CDS.5567, g.32467.CDS.5855, g.32467.CDS.4161, g.32467.CDS.4202, g.32467.CDS.4145, g.32467.CDS.4662, g.32467.CDS.847

Subsystem: Glycerophospholipid metabolism